A KEGG organism pathway
Organism: Streptococcus pyogenes Alab49 (serotype M53) (Prokaryotes > Bacteria > Bacilli > Streptococcus)
Projected from a reference pathway through KEGG orthologs, so not all of it need apply to this organism.

## Reaction sequence 1
Step 1: Pyruvate + Thiamin diphosphate => 2-(alpha-Hydroxyethyl)thiamine diphosphate. Pyruvate + Thiamin diphosphate <=> 2-(alpha-Hydroxyethyl)thiamine diphosphate + CO2 (R00014, EC 1.2.4.1). Catalysed by pyruvate dehydrogenase E1 component subunit alpha: SPYALAB49_000778; pyruvate dehydrogenase E1 component subunit beta: SPYALAB49_000779.
Step 2: 2-(alpha-Hydroxyethyl)thiamine diphosphate + Enzyme N6-(lipoyl)lysine <=> [Dihydrolipoyllysine-residue acetyltransferase] S-acetyldihydrolipoyllysine + Thiamin diphosphate (R03270, EC 1.2.4.1). Catalysed by pyruvate dehydrogenase E1 component subunit alpha: SPYALAB49_000778; pyruvate dehydrogenase E1 component subunit beta: SPYALAB49_000779.
Step 3: [Dihydrolipoyllysine-residue acetyltransferase] S-acetyldihydrolipoyllysine <=> Acetyl-CoA + Enzyme N6-(dihydrolipoyl)lysine. Acetyl-CoA + Enzyme N6-(dihydrolipoyl)lysine <=> CoA + [Dihydrolipoyllysine-residue acetyltransferase] S-acetyldihydrolipoyllysine (R02569, EC 2.3.1.12). Catalysed by pyruvate dehydrogenase E2 component (dihydrolipoyllysine-residue acetyltransferase): SPYALAB49_000780.
- Alternative to steps 1-3: Pyruvate => Acetyl-CoA. Pyruvate + CoA + NAD+ <=> Acetyl-CoA + CO2 + NADH + H+ (R00209, EC 1.2.1.104). Catalysed by pyruvate dehydrogenase E1 component subunit alpha: SPYALAB49_000778; pyruvate dehydrogenase E1 component subunit beta: SPYALAB49_000779; dihydrolipoyl dehydrogenase: lpdA (SPYALAB49_000781); pyruvate dehydrogenase E2 component (dihydrolipoyllysine-residue acetyltransferase): SPYALAB49_000780.
Step 4: Enzyme N6-(dihydrolipoyl)lysine <=> Enzyme N6-(lipoyl)lysine. Enzyme N6-(dihydrolipoyl)lysine + NAD+ <=> Enzyme N6-(lipoyl)lysine + NADH + H+ (R07618, EC 1.8.1.4). Catalysed by dihydrolipoyl dehydrogenase: lpdA.

Name of this pathway: Citrate cycle (TCA cycle) - Streptococcus pyogenes Alab49 (serotype M53)
KEGG pathway stz00020
Class: Metabolism > Carbohydrate metabolism

## Modules complete in this genome
- Pyruvate oxidation, pyruvate => acetyl-CoA (M00307)
